One subsystem of genome6 (anttonalberdi/metadeep), a genome-scale metabolic model of an organism or community that the file does not name: 8 reactions and 9 genes.
The model file names no subsystems; reactions are grouped by the subsystem or pathway that their identifiers have in BiGG, VMH, KEGG or MetaCyc, so a group may be only a fragment of its pathway.

1. 5-formyltetrahydrofolate cyclo-ligase
   a (6S)-5-formyltetrahydrofolate + ATP -> a 5,10-methenyltetrahydrofolate + ADP + phosphate  (cytosol)
   Genes: (NODE_12_length_154664_cov_30.010459_54) or (NODE_12_length_154664_cov_30.010459_53)

2. methenyltetrahydrofolate cyclohydrolase
   a 5,10-methenyltetrahydrofolate + H2O <-> an N10-formyltetrahydrofolate + H+  (cytosol)
   Genes: NODE_165_length_75004_cov_27.181016_65

3. methylenetetrahydrofolate dehydrogenase
   a 5,10-methylenetetrahydrofolate + NADP+ <-> a 5,10-methenyltetrahydrofolate + NADPH  (cytosol)
   Genes: NODE_165_length_75004_cov_27.181016_65

4. dihydrofolate reductase
   a 7,8-dihydrofolate + NADPH + H+ -> a tetrahydrofolate + NADP+  (cytosol)
   Genes: NODE_436_length_42537_cov_29.867944_26

5. thymidylate synthase
   a 5,10-methylenetetrahydrofolate + dUMP <-> dTMP + a 7,8-dihydrofolate  (cytosol)
   Genes: NODE_436_length_42537_cov_29.867944_25

6. 5-methyltetrahydrofolate:NAD+ oxidoreductase
   a 5-methyltetrahydrofolate + NAD(P)+ <-> a 5,10-methylenetetrahydrofolate + NAD(P)H + H+  (cytosol)
   Genes: NODE_20_length_141765_cov_40.212808_17

7. RXN-22438
   a 5,10-methylenetetrahydrofolate + NADH + H+ -> a 5-methyltetrahydrofolate + NAD+  (cytosol)

8. cobalamin-dependent methionine synthase
   L-homocysteine + a 5-methyltetrahydrofolate -> L-methionine + a tetrahydrofolate  (cytosol)
   Genes: (NODE_191_length_71098_cov_32.988064_58) or (NODE_536_length_37716_cov_29.997026_33) or (NODE_1157_length_20966_cov_28.248051_6)

Subsystem: N10-formyl-tetrahydrofolate biosynthesis